One subsystem of model (SysBioChalmers/EnzymeConstrained_humanModels), a genome-scale metabolic model of Homo sapiens: 11 reactions and 12 genes.

1. Glcn-Acylpi Mannosyltransferase, Endoplasmic Reticulum, EC 1.1.1.44
   glucosaminyl-acylphosphatidylinositol + 0.1 Dolichyl Phosphate D-Mannose, Human Uterine Homolog => H+ + mgacpail heparan sulfate + 0.1 Dolichyl Phosphate  (endoplasmic reticulum)
   Genes: PIGM or PIGX
   Evidence: PMID 11226175, 15635094

2. H2 Mannosyltransferase, Endoplasmic Reticulum, EC 4.6.1.2
   mgacpail heparan sulfate + 0.1 Dolichyl Phosphate D-Mannose, Human Uterine Homolog => H+ + m2gacpail heparan sulfate + 0.1 Dolichyl Phosphate  (endoplasmic reticulum)
   Genes: PIGV
   Evidence: PMID 15623507

3. H3 Mannosyltransferase, Endoplasmic Reticulum
   m2gacpail heparan sulfate + 0.1 Dolichyl Phosphate D-Mannose, Human Uterine Homolog => H+ + m3gacpail heparan sulfate + 0.1 Dolichyl Phosphate  (endoplasmic reticulum)
   Genes: PIGB
   Evidence: PMID 8861954

4. H5 Mannosyltransferase, Endoplasmic Reticulum
   emgacpail heparan sulfate + 0.1 Dolichyl Phosphate D-Mannose, Human Uterine Homolog => H+ + memgacpail heparan sulfate + 0.1 Dolichyl Phosphate  (endoplasmic reticulum)
   Genes: PIGV
   Evidence: PMID 15623507

5. B Mannosyltransferase, Endoplasmic Reticulum
   memgacpail heparan sulfate + 0.1 Dolichyl Phosphate D-Mannose, Human Uterine Homolog => H+ + m2emgacpail heparan sulfate + 0.1 Dolichyl Phosphate  (endoplasmic reticulum)
   Genes: PIGB
   Evidence: PMID 8861954

6. H6 Mannosyltransferase, Endoplasmic Reticulum
   m2emgacpail heparan sulfate + 0.1 Dolichyl Phosphate D-Mannose, Human Uterine Homolog => H+ + m3emgacpail heparan sulfate + 0.1 Dolichyl Phosphate  (endoplasmic reticulum)
   Genes: PIGZ
   Evidence: PMID 15208306

7. H7 Mannosyltransferase, Endoplasmic Reticulum
   em2emgacpail heparan sulfate + 0.1 Dolichyl Phosphate D-Mannose, Human Uterine Homolog => H+ + mem2emgacpail heparan sulfate + 0.1 Dolichyl Phosphate  (endoplasmic reticulum)
   Genes: PIGZ
   Evidence: PMID 15208306

8. Phosphatidylinositol-3,4-Bisphosphate 4-Phosphatase, EC 3.1.3.66
   H2O + phosphatidylinositol-4,5-bisphosphate <=> Pi + 1-phosphatidyl-1D-myo-inositol-5-phosphate  (mitochondria)
   Genes: OXSM
   Evidence: PMID 11756679, 7556092, 7567999, 9295334, 9356448

9. 1-Phosphatidylinositol 4-Kinase, EC 2.7.1.67
   ATP + 1-phosphatidyl-1D-myo-inositol-5-phosphate => ADP + H+ + phosphatidylinositol-4,5-bisphosphate  (mitochondria)
   Genes: PI4KB or PI4KA
   Evidence: PMID 10358929, 11493657, 7961848, 9211928

10. 1-Phosphatidylinositol-4-Phosphate 5-Kinase, EC 2.7.1.68
   ATP + phosphatidylinositol-3,5-bisphosphate => ADP + H+ + phosphatidylinositol-3,4,5-trisphosphate  (endoplasmic reticulum)
   Genes: PIP4K2A or PIP4K2C or PIP4K2B
   Evidence: PMID 10231032, 10358929, 11493657, 9211928

11. Phosphatidylinositol-3,4,5-Trisphosphate 3-Phosphatase, EC 3.1.3.67
   H2O + phosphatidylinositol-3,4,5-trisphosphate <=> phosphatidylinositol-3,5-bisphosphate + Pi  (endoplasmic reticulum)
   Genes: TPTE2
   Evidence: PMID 7556092

Genes: PIGB, PIGM, PIGX, PIGV, PIGZ, OXSM, PIP4K2A, PIP4K2C, PIP4K2B, PI4KB, PI4KA, TPTE2

Subsystem: Phosphatidylinositol phosphate metabolism